# Cardiolipin Biosynthesis CL(i-12:0/i-20:0/i-17:0/i-18:0) (SMP0053856, PW054764)

Organism: Homo sapiens
Category: Disease

## Description
Cardiolipin (CL) is an important component of the inner mitochondrial membrane where it constitutes about 20% of the total lipid composition. It is essential for the optimal function of numerous enzymes that are involved in mitochondrial energy metabolism. (Wikipedia) Cardiolipin biosynthesis occurs mainly in the mitochondria, but there also exists an alternative synthesis route for CDP-diacylglycerol that takes place in the endoplasmic reticulum. This second route may supplement this pathway. All membrane-localized enzymes are coloured dark green in the image. First, dihydroxyacetone phosphate (or glycerone phosphate) from glycolysis is used by the cytosolic enzyme glycerol-3-phosphate dehydrogenase [NAD(+)] to synthesize sn-glycerol 3-phosphate. Second, the mitochondrial outer membrane enzyme glycerol-3-phosphate acyltransferase esterifies an acyl-group to the sn-1 position of sn-glycerol 3-phosphate to form 1-acyl-sn-glycerol 3-phosphate (lysophosphatidic acid or LPA). Third, the enzyme 1-acyl-sn-glycerol-3-phosphate acyltransferase converts LPA into phosphatidic acid (PA or 1,2-diacyl-sn-glycerol 3-phosphate) by esterifying an acyl-group to the sn-2 position of the glycerol backbone. PA is then transferred to the inner mitochondrial membrane to continue cardiolipin synthesis. Fourth, magnesium-dependent phosphatidate cytidylyltransferase catalyzes the conversion of PA into CDP-diacylglycerol. Fifth, CDP-diacylglycerol--glycerol-3-phosphate 3-phosphatidyltransferase synthesizes phosphatidylglycerophosphate (PGP). Sixth, phosphatidylglycerophosphatase and protein-tyrosine phosphatase dephosphorylates PGP to form phosphatidylglycerol (PG). Last, cardiolipin synthase catalyzes the synthesis of cardiolipin by transferring a phosphatidyl group from a second CDP-diacylglycerol to PG. It requires a divalent metal cation cofactor. Newly synthesized cardiolipins undergo remodeling, a process carried out by the enzyme tafazzin. A mutated tafazzin gene disrupts this post-synthetic remodeling and causes Barth syndrome (BTHS), an X-linked human disease (PMID: 16973164). BTHS patients seem to lack acyl specificity and consequently, many potential cardiolipin species can exist (PMID: 16226238).

## Steps
1. NADH + Dihydroxyacetone phosphate + Hydrogen Ion => NAD + Glycerol 3-phosphate; enzyme: Glycerol-3-phosphate dehydrogenase [NAD(+)], cytoplasmic (GPD1)
2. Isododecanoyl-CoA + Glycerol 3-phosphate => Coenzyme A + LPA(i-12:0/0:0); enzyme: Glycerol-3-phosphate acyltransferase 1, mitochondrial (GPAM)
3. LPA(i-12:0/0:0) + Isoeicosanoyl-CoA => Coenzyme A + PA(i-12:0/i-20:0); enzyme: 1-acyl-sn-glycerol-3-phosphate acyltransferase epsilon (AGPAT5)
4. Cytidine triphosphate + PA(i-12:0/i-20:0) => CDP-DG(i-12:0/i-20:0) + Pyrophosphate; enzyme: Phosphatidate cytidylyltransferase 2 (CDS2); EC 2.7.7.41
5. CDP-DG(i-12:0/i-20:0) + Glycerol 3-phosphate => Cytidine monophosphate + PGP(i-12:0/i-20:0); enzyme: CDP-diacylglycerol--glycerol-3-phosphate 3-phosphatidyltransferase, mitochondrial (PGS1); EC 2.7.8.5
6. Water + PGP(i-12:0/i-20:0) => Phosphate + PG(i-12:0/i-20:0); enzyme: Phosphatidylglycerophosphatase and protein-tyrosine phosphatase 1 (PTPMT1)
7. CDP-DG(i-17:0/i-18:0) + PG(i-12:0/i-20:0) => Cytidine monophosphate + CL(i-12:0/i-20:0/i-17:0/i-18:0); enzyme: Cardiolipin synthase (CRLS1)

## Linked pathways
Glycolysis via Dihydroxyacetone phosphate

## Proteins
Phosphatidate cytidylyltransferase 2 (CDS2, O95674); Cardiolipin synthase (CRLS1, Q9UJA2); CDP-diacylglycerol--glycerol-3-phosphate 3-phosphatidyltransferase, mitochondrial (PGS1, Q32NB8); Glycerol-3-phosphate acyltransferase 1, mitochondrial (GPAM, Q9HCL2); Glycerol-3-phosphate dehydrogenase [NAD(+)], cytoplasmic (GPD1, P21695); Phosphatidylglycerophosphatase and protein-tyrosine phosphatase 1 (PTPMT1, Q8WUK0); 1-acyl-sn-glycerol-3-phosphate acyltransferase epsilon (AGPAT5, Q9NUQ2)

## Metabolites
CDP-DG(i-12:0/i-20:0); CDP-DG(i-17:0/i-18:0); CL(i-12:0/i-20:0/i-17:0/i-18:0); Coenzyme A; Cytidine monophosphate; Cytidine triphosphate; Dihydroxyacetone phosphate; Glycerol 3-phosphate; Hydrogen Ion; Isododecanoyl-CoA; Isoeicosanoyl-CoA; LPA(i-12:0/0:0); NAD; NADH; PA(i-12:0/i-20:0); PG(i-12:0/i-20:0); PGP(i-12:0/i-20:0); Phosphate; Pyrophosphate; Water

## References
PMID 16678169, PMID 21173190, PMID 22409430, PMID 18238778, PMID 16460752, PMID 24549054, PMID 7772607, PMID 14702039, PMID 17974005